Pathway: Biosynthesis of vancomycin group antibiotics - Alcaligenes faecalis JQ135
KEGG pathway afq01055
Organism: Alcaligenes faecalis JQ135 (Prokaryotes > Bacteria > Betaproteobacteria > Alcaligenes)
The steps and any description are KEGG's general ones. This genome's genes are matched to them by orthology.
Class: Metabolism > Metabolism of terpenoids and polyketides

Reactions:
  dTDP-glucose => dTDP-4-oxo-6-deoxy-D-glucose. dTDP-glucose <=> dTDP-4-oxo-6-deoxy-D-glucose + H2O (R06513, EC 4.2.1.46). Catalysed by dTDP-glucose 4,6-dehydratase: rfbB (AFA_16585).
  (S)-4-Hydroxymandelate => 4-Hydroxyphenylglyoxylate. (S)-4-Hydroxymandelate + Oxygen <=> 4-Hydroxyphenylglyoxylate + Hydrogen peroxide (R06633, EC 1.1.3.46). Catalysed by 4-hydroxymandelate oxidase: AFA_02405.
